# Chloroalkane and chloroalkene degradation - Burkholderia pseudomallei HBPUB10134a
KEGG pathway bpsh00625
Organism: Burkholderia pseudomallei HBPUB10134a (Prokaryotes > Bacteria > Betaproteobacteria > Burkholderia)
Derived from the reference map by orthology, which does not show that the pathway is active here.
Class: Metabolism > Xenobiotics biodegradation and metabolism

[Reactions]
* Formaldehyde => Formate. Formaldehyde + NAD+ + H2O <=> Formate + NADH + H+ (R00604, EC 1.2.1.46). Catalysed by glutathione-independent formaldehyde dehydrogenase: fdhA (DR55_4806).
* Chloroacetaldehyde => Chloroacetic acid. Chloroacetaldehyde + NAD+ + H2O <=> Chloroacetic acid + NADH + H+ (R05286, EC 1.2.1.3). Catalysed by aldehyde dehydrogenase (NAD+): DR55_112, DR55_2665.
* Chloroacetic acid => Glycolate. Chloroacetic acid + H2O <=> Glycolate + Hydrochloric acid (R05287, EC 3.8.1.2, 3.8.1.3). Catalysed by 2-haloacid dehalogenase: dehII (DR55_2393), dehII (DR55_5867); haloacetate dehalogenase: DR55_757.
* trans-3-Chloro-2-propene-1-ol => trans-3-Chloroallyl aldehyde. trans-3-Chloro-2-propene-1-ol + NAD+ <=> trans-3-Chloroallyl aldehyde + NADH + H+ (R05233, EC 1.1.1.1). Catalysed by S-(hydroxymethyl)glutathione dehydrogenase / alcohol dehydrogenase: DR55_300; alcohol dehydrogenase, propanol-preferring: DR55_5789, DR55_5817; alcohol dehydrogenase: DR55_2734.
* trans-3-Chloroallyl aldehyde => trans-3-Chloroacrylic acid. trans-3-Chloroallyl aldehyde + H2O <=> trans-3-Chloroacrylic acid + 2 H+ (R05237, EC 1.2.1.3). Catalysed by aldehyde dehydrogenase (NAD+): DR55_112, DR55_2665.
* cis-3-Chloro-2-propene-1-ol => cis-3-Chloroallyl aldehyde. cis-3-Chloro-2-propene-1-ol + NAD+ <=> cis-3-Chloroallyl aldehyde + NADH + H+ (R05234, EC 1.1.1.1). Catalysed by S-(hydroxymethyl)glutathione dehydrogenase / alcohol dehydrogenase: DR55_300; alcohol dehydrogenase, propanol-preferring: DR55_5789, DR55_5817; alcohol dehydrogenase: DR55_2734.
* cis-3-Chloroallyl aldehyde => cis-3-Chloroacrylic acid. cis-3-Chloroallyl aldehyde + H2O <=> cis-3-Chloroacrylic acid + 2 H+ (R05238, EC 1.2.1.3). Catalysed by aldehyde dehydrogenase (NAD+): DR55_112, DR55_2665.
